One subsystem of KBase model GCF_000013325.1, a genome-scale metabolic model of Novosphingobium aromaticivorans DSM 12444: 30 reactions and 62 genes.
The model file names no subsystems; reactions are grouped by the subsystem or pathway that their identifiers have in BiGG, VMH, KEGG or MetaCyc, so a group may be only a fragment of its pathway.

1. biotin-carboxyl-carrier-protein:carbon-dioxide ligase (ADP-forming), EC 6.3.4.14
   ATP + H2CO3 + Holo-[carboxylase] <=> ADP + Phosphate + H+ + Carboxybiotin-carboxyl-carrier protein  (cytosol)
   Genes: SARO_RS10455 and SARO_RS09315 and SARO_RS10460
   KEGG R04385

2. Dodecanoyl-[acyl-carrier protein]:malonyl-CoA C-acyltransferase(decarboxylating, oxoacyl- and enoyl-reducing), EC 1.3.1.9, 2.3.1.86
   NADH + 2 H+ + (2E)-Dodecenoyl-[acp] => NAD + Dodecanoyl-ACP  (cytosol)
   Genes: SARO_RS00255
   KEGG R04724

3. dodecanoyl-[acyl-carrier-protein]:malonyl-[acyl-carrier-protein] C-acyltransferase (decarboxylating), EC 2.3.1.179, 2.3.1.180, 2.3.1.41
   Dodecanoyl-ACP + Malonyl-acyl-carrierprotein- => CO2 + 3-oxotetradecanoyl-acp + ACP  (cytosol)
   Genes: SARO_RS11905 and SARO_RS06705
   KEGG R04726

4. (3R)-3-Hydroxytetradecanoyl-[acyl-carrier-protein]:NADP+ oxidoreductase, EC 1.1.1.100, 2.3.1.85, 2.3.1.86
   NADP + HMA <=> NADPH + 3-oxotetradecanoyl-acp  (cytosol)
   Genes: SARO_RS18535 and SARO_RS18590 and SARO_RS18235 and SARO_RS19690 and SARO_RS18595 and SARO_RS02560 and SARO_RS19505 and SARO_RS07835 and SARO_RS19150 and SARO_RS19065 and SARO_RS18410 and SARO_RS07815 and SARO_RS07160 and SARO_RS14615 and SARO_RS14785 and SARO_RS19910 and SARO_RS19040 and SARO_RS19735 and SARO_RS18915 and SARO_RS19455 and SARO_RS19125 and SARO_RS19530 and SARO_RS17975 and SARO_RS19175 and SARO_RS18585 and SARO_RS19610 and SARO_RS18910 and SARO_RS18035 and SARO_RS15600 and SARO_RS19755 and SARO_RS07820 and SARO_RS05340 and SARO_RS19405 and SARO_RS19160 and SARO_RS18070
   KEGG R04566

5. [Acyl-carrier-protein] acetyltransferase
   CoA + H+ + hexadecanoyl-acp <=> Palmitoyl-CoA + ACP  (cytosol)
   Genes: SARO_RS07155

6. Malonyl-CoA:[acyl-carrier-protein] S-malonyltransferase, EC 2.3.1.39, 2.3.1.85, 2.3.1.86
   H+ + Malonyl-CoA + ACP <=> CoA + Malonyl-acyl-carrierprotein-  (cytosol)
   Genes: SARO_RS07155
   KEGG R01626

7. butyryl-[acyl-carrier protein]:malonyl-[acyl-carrier-protein] C-acyltransferase (decarboxylating), EC 2.3.1.179, 2.3.1.180, 2.3.1.41
   Butyryl-ACP + Malonyl-acyl-carrierprotein- => CO2 + 3-Oxohexanoyl-[acp] + ACP  (cytosol)
   Genes: SARO_RS11905 and SARO_RS06705
   KEGG R04952

8. (3R)-3-Hydroxyhexanoyl-[acyl-carrier-protein]:NADP+ oxidoreductase, EC 1.1.1.100, 2.3.1.85, 2.3.1.86
   NADP + D-3-Hydroxyhexanoyl-[acp] <=> NADPH + 3-Oxohexanoyl-[acp]  (cytosol)
   Genes: SARO_RS18535 and SARO_RS18590 and SARO_RS18235 and SARO_RS19690 and SARO_RS18595 and SARO_RS02560 and SARO_RS19150 and SARO_RS07835 and SARO_RS19505 and SARO_RS19065 and SARO_RS18410 and SARO_RS07815 and SARO_RS07160 and SARO_RS14615 and SARO_RS14785 and SARO_RS19040 and SARO_RS19910 and SARO_RS18915 and SARO_RS19735 and SARO_RS19455 and SARO_RS19125 and SARO_RS19530 and SARO_RS17975 and SARO_RS19175 and SARO_RS18585 and SARO_RS19610 and SARO_RS18910 and SARO_RS18035 and SARO_RS15600 and SARO_RS07820 and SARO_RS19755 and SARO_RS05340 and SARO_RS19405 and SARO_RS19160 and SARO_RS18070
   KEGG R04953

9. acetyl-CoA:[acyl-carrier-protein] S-acetyltransferase, EC 2.3.1.179, 2.3.1.180, 2.3.1.38
   Acetyl-CoA + ACP <=> CoA + Acetyl-ACP  (cytosol)
   Genes: SARO_RS06705 and SARO_RS11905
   KEGG R01624

10. Acyl-[acyl-carrier-protein]:malonyl-[acyl-carrier-protein] C-acyltransferase (decarboxylating), EC 2.3.1.179, 2.3.1.180, 2.3.1.41
   Malonyl-acyl-carrierprotein- + Acetyl-ACP => CO2 + Acetoacetyl-ACP + ACP  (cytosol)
   Genes: SARO_RS11905 and SARO_RS06705
   KEGG R04355

11. (3R)-3-Hydroxybutanoyl-[acyl-carrier protein]:NADP+ oxidoreductase, EC 1.1.1.100, 2.3.1.85, 2.3.1.86
   NADP + (R)-3-Hydroxybutanoyl-[acyl-carrier protein] <=> NADPH + Acetoacetyl-ACP  (cytosol)
   Genes: SARO_RS18535 and SARO_RS18590 and SARO_RS18235 and SARO_RS19690 and SARO_RS18595 and SARO_RS02560 and SARO_RS19505 and SARO_RS07835 and SARO_RS19150 and SARO_RS19065 and SARO_RS18410 and SARO_RS07815 and SARO_RS07160 and SARO_RS14615 and SARO_RS14785 and SARO_RS19910 and SARO_RS19040 and SARO_RS19735 and SARO_RS18915 and SARO_RS19455 and SARO_RS19125 and SARO_RS17975 and SARO_RS19530 and SARO_RS19175 and SARO_RS18585 and SARO_RS19610 and SARO_RS18910 and SARO_RS18035 and SARO_RS15600 and SARO_RS19755 and SARO_RS07820 and SARO_RS05340 and SARO_RS19405 and SARO_RS19160 and SARO_RS18070
   KEGG R04533

12. fatty-acyl-ACP synthase (n-C14:0ACP), mitochondrial
   H2O + 2 NADP + CO2 + Myristoyl-ACP + ACP => 2 NADPH + 2 H+ + Dodecanoyl-ACP + Malonyl-acyl-carrierprotein-  (cytosol)

13. hexanoyl-[acyl-carrier protein]:malonyl-[acyl-carrier-protein] C-acyltransferase (decarboxylating), EC 2.3.1.179, 2.3.1.180, 2.3.1.41
   H+ + Hexanoyl-ACP + Malonyl-acyl-carrierprotein- => CO2 + 3-oxooctanoyl-acp + ACP  (cytosol)
   Genes: SARO_RS06705 and SARO_RS11905
   KEGG R04957

14. (3R)-3-Hydroxyoctanoyl-[acyl-carrier-protein]:NADP+ oxidoreductase, EC 1.1.1.100, 2.3.1.85, 2.3.1.86
   NADP + (R)-3-Hydroxyoctanoyl-[acyl-carrier protein] <=> NADPH + H+ + 3-oxooctanoyl-acp  (cytosol)
   Genes: SARO_RS18535 and SARO_RS18590 and SARO_RS18235 and SARO_RS18595 and SARO_RS19690 and SARO_RS02560 and SARO_RS19150 and SARO_RS19505 and SARO_RS07835 and SARO_RS19065 and SARO_RS18410 and SARO_RS07815 and SARO_RS07160 and SARO_RS14615 and SARO_RS19040 and SARO_RS19910 and SARO_RS14785 and SARO_RS19735 and SARO_RS18915 and SARO_RS19455 and SARO_RS19125 and SARO_RS19530 and SARO_RS17975 and SARO_RS19175 and SARO_RS18585 and SARO_RS19610 and SARO_RS18910 and SARO_RS18035 and SARO_RS15600 and SARO_RS07820 and SARO_RS19755 and SARO_RS05340 and SARO_RS19160 and SARO_RS19405 and SARO_RS18070
   KEGG R04536

15. Decanoyl-[acyl-carrier protein]:malonyl-[acyl-carrier-protein] C-acyltransferase (decarboxylating), EC 2.3.1.179, 2.3.1.180, 2.3.1.41
   Decanoyl-ACP + Malonyl-acyl-carrierprotein- => CO2 + 3-oxododecanoyl-acp + ACP  (cytosol)
   Genes: SARO_RS06705 and SARO_RS11905
   KEGG R04963

16. (3R)-3-Hydroxydodecanoyl-[acyl-carrier-protein]:NADP+ oxidoreductase, EC 1.1.1.100, 2.3.1.85, 2.3.1.86
   NADP + D-3-Hydroxydodecanoyl-[acp] <=> NADPH + 3-oxododecanoyl-acp  (cytosol)
   Genes: SARO_RS18535 and SARO_RS18590 and SARO_RS18235 and SARO_RS19690 and SARO_RS18595 and SARO_RS02560 and SARO_RS19150 and SARO_RS07835 and SARO_RS19505 and SARO_RS19065 and SARO_RS18410 and SARO_RS07815 and SARO_RS07160 and SARO_RS14615 and SARO_RS14785 and SARO_RS19040 and SARO_RS19910 and SARO_RS18915 and SARO_RS19735 and SARO_RS19455 and SARO_RS19125 and SARO_RS17975 and SARO_RS19530 and SARO_RS19175 and SARO_RS18585 and SARO_RS19610 and SARO_RS18910 and SARO_RS18035 and SARO_RS15600 and SARO_RS07820 and SARO_RS19755 and SARO_RS05340 and SARO_RS19405 and SARO_RS19160 and SARO_RS18070
   KEGG R04964

17. Tetradecanoyl-[acyl-carrier protein]:malonyl-[acyl-carrier-protein] C-acyltransferase (decarboxylating), EC 2.3.1.179, 2.3.1.180, 2.3.1.41
   Myristoyl-ACP + Malonyl-acyl-carrierprotein- => CO2 + 3-oxohexadecanoyl-acp + ACP  (cytosol)
   Genes: SARO_RS06705 and SARO_RS11905
   KEGG R04968

18. (3R)-3-Hydroxypalmitoyl-[acyl-carrier-protein]:NADP+ oxidoreductase, EC 1.1.1.100, 2.3.1.85, 2.3.1.86
   NADP + R-3-hydroxypalmitoyl-acyl-carrierprotein- <=> NADPH + 3-oxohexadecanoyl-acp  (cytosol)
   Genes: SARO_RS18535 and SARO_RS18590 and SARO_RS18235 and SARO_RS18595 and SARO_RS19690 and SARO_RS02560 and SARO_RS19505 and SARO_RS07835 and SARO_RS19150 and SARO_RS19065 and SARO_RS18410 and SARO_RS07815 and SARO_RS07160 and SARO_RS14615 and SARO_RS19040 and SARO_RS19910 and SARO_RS14785 and SARO_RS18915 and SARO_RS19735 and SARO_RS19455 and SARO_RS19125 and SARO_RS17975 and SARO_RS19530 and SARO_RS19175 and SARO_RS18585 and SARO_RS19610 and SARO_RS18910 and SARO_RS18035 and SARO_RS15600 and SARO_RS19755 and SARO_RS07820 and SARO_RS05340 and SARO_RS19160 and SARO_RS19405 and SARO_RS18070
   KEGG R04543

19. Octanoyl-[acyl-carrier protein]:malonyl-[acyl-carrier-protein] C-acyltransferase (decarboxylating), EC 2.3.1.179, 2.3.1.180, 2.3.1.41
   Octanoyl-ACP + Malonyl-acyl-carrierprotein- => CO2 + 3-oxodecanoyl-acp + ACP  (cytosol)
   Genes: SARO_RS11905 and SARO_RS06705
   KEGG R04960

20. (3R)-3-Hydroxydecanoyl-[acyl-carrier-protein]:NADP+ oxidoreductase, EC 1.1.1.100, 2.3.1.85, 2.3.1.86
   NADP + (R)-3-Hydroxydecanoyl-[acyl-carrier protein] <=> NADPH + H+ + 3-oxodecanoyl-acp  (cytosol)
   Genes: SARO_RS18535 and SARO_RS18590 and SARO_RS18235 and SARO_RS19690 and SARO_RS18595 and SARO_RS02560 and SARO_RS19150 and SARO_RS19505 and SARO_RS07835 and SARO_RS19065 and SARO_RS18410 and SARO_RS07815 and SARO_RS07160 and SARO_RS14615 and SARO_RS14785 and SARO_RS19040 and SARO_RS19910 and SARO_RS18915 and SARO_RS19735 and SARO_RS19455 and SARO_RS19125 and SARO_RS17975 and SARO_RS19530 and SARO_RS19175 and SARO_RS18585 and SARO_RS19610 and SARO_RS18910 and SARO_RS18035 and SARO_RS15600 and SARO_RS07820 and SARO_RS19755 and SARO_RS05340 and SARO_RS19405 and SARO_RS19160 and SARO_RS18070
   KEGG R04534

21. Decanoyl-[acyl-carrier protein]:malonyl-CoA C-acyltransferase(decarboxylating, oxoacyl- and enoyl-reducing), EC 1.3.1.9, 2.3.1.86
   NADH + 2 H+ + (2E)-Decenoyl-[acp] => NAD + Decanoyl-ACP  (cytosol)
   Genes: SARO_RS00255
   KEGG R04961

22. Butyryl-[acyl-carrier protein]:malonyl-CoA C-acyltransferase(decarboxylating, oxoacyl- and enoyl-reducing), EC 1.3.1.9, 2.3.1.86
   NADH + 2 H+ + But-2-enoyl-[acyl-carrier protein] => NAD + Butyryl-ACP  (cytosol)
   Genes: SARO_RS00255
   KEGG R04429

23. rxn07579, EC 1.3.1.-, 1.3.1.9
   NADH + H+ + (2E)-Octadecenoyl-[acp] <=> NAD + Stearoyl-[acyl-carrier protein]  (cytosol)
   Genes: SARO_RS00255
   KEGG R07765

24. fatty-acid--CoA ligase (hexadecenoate), peroxisomal
   ATP + CoA + hexadecenoate => PPi + AMP + Hexadecenoyl-CoA  (cytosol)
   Genes: SARO_RS11765 and SARO_RS18865 and SARO_RS04345 and SARO_RS18320 and SARO_RS14560 and SARO_RS02595 and SARO_RS08485 and SARO_RS12345 and SARO_RS07370 and SARO_RS04100 and SARO_RS16055 and SARO_RS03400 and SARO_RS18960 and SARO_RS06055 and SARO_RS19710 and SARO_RS07830 and SARO_RS00955 and SARO_RS07675 and SARO_RS18120

25. Octanoyl-[acyl-carrier protein]:malonyl-CoA C-acyltransferase(decarboxylating, oxoacyl- and enoyl-reducing), EC 1.3.1.9, 2.3.1.86
   NADH + H+ + (2E)-Octenoyl-[acp] => NAD + Octanoyl-ACP  (cytosol)
   Genes: SARO_RS00255
   KEGG R04958

26. Palmitate:CoA ligase (AMP-forming), EC 6.2.1.3
   ATP + CoA + Palmitate => PPi + AMP + H+ + Palmitoyl-CoA  (cytosol)
   Genes: SARO_RS11765 and SARO_RS18865 and SARO_RS06055 and SARO_RS18320 and SARO_RS04345 and SARO_RS14560 and SARO_RS02595 and SARO_RS07370 and SARO_RS12345 and SARO_RS08485 and SARO_RS04100 and SARO_RS16055 and SARO_RS03400 and SARO_RS18960 and SARO_RS00955 and SARO_RS19710 and SARO_RS07830 and SARO_RS07675 and SARO_RS18120
   KEGG R01280

27. Acetyl-CoA:carbon-dioxide ligase (ADP-forming), EC 6.4.1.2
   ATP + Acetyl-CoA + H2CO3 <=> ADP + Phosphate + H+ + Malonyl-CoA  (cytosol)
   Genes: SARO_RS09320
   KEGG R00742

28. Hexadecanoyl-[acyl-carrier protein]:malonyl-CoA C-acyltransferase(decarboxylating, oxoacyl- and enoyl-reducing), EC 1.3.1.9, 2.3.1.86
   NADH + H+ + (2E)-Hexadecenoyl-[acp] => NAD + hexadecanoyl-acp  (cytosol)
   Genes: SARO_RS00255
   KEGG R04969

29. Tetradecanoyl-[acyl-carrier protein]:malonyl-CoA C-acyltransferase(decarboxylating, oxoacyl- and enoyl-reducing), EC 1.3.1.9, 2.3.1.86
   NADH + 2 H+ + (2E)-Tetradecenoyl-[acp] => NAD + Myristoyl-ACP  (cytosol)
   Genes: SARO_RS00255
   KEGG R04966

30. Hexanoyl-[acyl-carrier protein]:malonyl-CoA C-acyltransferase(decarboxylating, oxoacyl- and enoyl-reducing), EC 1.3.1.9, 2.3.1.86
   NADH + H+ + (2E)-Hexenoyl-[acp] => NAD + Hexanoyl-ACP  (cytosol)
   Genes: SARO_RS00255
   KEGG R04955

Subsystem: Fatty acid biosynthesis